A KEGG organism pathway
Organism: Anomalospiza imberbis (cuckoo-finch) (Eukaryotes > Animals > Birds > Passeriformes)
The steps and any description are KEGG's general ones. This genome's genes are matched to them by orthology.
Only part of this genome's gene assignments is listed here. (part 2 of 8)

[Reaction sequence 8]
(3) Isocitrate <=> 2-Oxoglutarate. Isocitrate + NADP+ <=> Oxalosuccinate + NADPH + H+ (R01899, EC 1.1.1.42). Catalysed by isocitrate dehydrogenase: IDH1 (137477237), IDH2 (137481626). Then: Oxalosuccinate <=> 2-Oxoglutarate + CO2 (R00268, EC 1.1.1.42). Catalysed by isocitrate dehydrogenase: IDH1, IDH2. Alternatively: Isocitrate + NADP+ <=> 2-Oxoglutarate + CO2 + NADPH + H+ (R00267, EC 1.1.1.42). Catalysed by isocitrate dehydrogenase: IDH1, IDH2. Alternatively: Isocitrate + NAD+ <=> 2-Oxoglutarate + CO2 + NADH + H+ (R00709, EC 1.1.1.41). Catalysed by isocitrate dehydrogenase (NAD+): IDH3B (137473268), IDH3A (137482198).

[Reaction sequence 9 (genes listed for only part of it)]
(1) Glycine <=> 5-Aminolevulinate. Succinyl-CoA + Glycine <=> 5-Aminolevulinate + CoA + CO2 (R00830, EC 2.3.1.37). Catalysed by 5-aminolevulinate synthase: ALAS1 (137480587).
(2) 5-Aminolevulinate <=> Porphobilinogen. 2 5-Aminolevulinate <=> Porphobilinogen + 2 H2O (R00036, EC 4.2.1.24). Catalysed by porphobilinogen synthase: ALAD (137486361).
(3) Porphobilinogen <=> Hydroxymethylbilane. 4 Porphobilinogen + H2O <=> Hydroxymethylbilane + 4 Ammonia (R00084, EC 2.5.1.61). Catalysed by hydroxymethylbilane synthase: HMBS (137462033).
(4) Hydroxymethylbilane <=> Uroporphyrinogen III. Hydroxymethylbilane <=> Uroporphyrinogen III + H2O (R03165, EC 4.2.1.75). Catalysed by uroporphyrinogen-III synthase: UROS (137478434).
(5) Uroporphyrinogen III <=> Coproporphyrinogen III. Uroporphyrinogen III <=> Coproporphyrinogen III + 4 CO2 (R03197, EC 4.1.1.37). Catalysed by uroporphyrinogen decarboxylase: UROD (137478629).
(6) Coproporphyrinogen III <=> Protoporphyrinogen IX. Coproporphyrinogen III + Oxygen <=> Protoporphyrinogen IX + 2 CO2 + 2 H2O (R03220, EC 1.3.3.3). Catalysed by coproporphyrinogen III oxidase: CPOX (137468847).
(7) Protoporphyrinogen IX <=> Protoporphyrin. Reaction R03222.
(8) Protoporphyrin <=> Heme. Reaction R00310.

[Reaction sequence 10 (genes listed for only part of it)]
(1) 4-Hydroxybenzoate + all-trans-Polyprenyl diphosphate <=> 4-Hydroxy-3-polyprenylbenzoate. all-trans-Polyprenyl diphosphate + 4-Hydroxybenzoate <=> 4-Hydroxy-3-polyprenylbenzoate + Diphosphate (R05000, EC 2.5.1.39). Catalysed by 4-hydroxybenzoate polyprenyltransferase: COQ2 (137472588).
(2) 4-Hydroxy-3-polyprenylbenzoate <=> 3,4-Dihydroxy-5-polyprenylbenzoate. Reaction R08770.
(3) 3,4-Dihydroxy-5-polyprenylbenzoate <=> 3-Methoxy-4-hydroxy-5-polyprenylbenzoate. 3,4-Dihydroxy-5-polyprenylbenzoate + S-Adenosyl-L-methionine <=> 3-Methoxy-4-hydroxy-5-polyprenylbenzoate + S-Adenosyl-L-homocysteine (R08771, EC 2.1.1.114). Catalysed by polyprenyldihydroxybenzoate methyltransferase / 3-demethylubiquinol 3-O-methyltransferase: COQ3 (137470594).
(4) 3-Methoxy-4-hydroxy-5-polyprenylbenzoate <=> 2-Polyprenyl-6-methoxyphenol. 3-Methoxy-4-hydroxy-5-polyprenylbenzoate <=> 2-Polyprenyl-6-methoxyphenol + CO2 (R08772, EC 4.1.1.130). Catalysed by 4-hydroxy-3-methoxy-5-polyprenylbenzoate decarboxylase: COQ4 (137486247).
(5) 2-Polyprenyl-6-methoxyphenol <=> 2-Methoxy-6-all-trans-polyprenyl-1,4-benzoquinol. Reaction R13426.
(6) 2-Methoxy-6-all-trans-polyprenyl-1,4-benzoquinol <=> 5-Methoxy-2-methyl-3-(all-trans-polyprenyl)benzene-1,4-diol. Reaction R09737.
(7) 5-Methoxy-2-methyl-3-(all-trans-polyprenyl)benzene-1,4-diol => 2-Polyprenyl-3-methyl-6-methoxy-1,4-benzoquinone. Reaction R13456.
(8) 2-Polyprenyl-3-methyl-6-methoxy-1,4-benzoquinone <=> 2-Polyprenyl-3-methyl-5-hydroxy-6-methoxy-1,4-benzoquinone. 2-Polyprenyl-3-methyl-6-methoxy-1,4-benzoquinone + NADH + Oxygen <=> 2-Polyprenyl-3-methyl-5-hydroxy-6-methoxy-1,4-benzoquinone + NAD+ + H2O (R13408, EC 1.14.13.253). Catalysed by 3-demethoxyubiquinone 3-hydroxylase (NADH): COQ7 (137483628).
(9) 2-Polyprenyl-3-methyl-5-hydroxy-6-methoxy-1,4-benzoquinone <=> Ubiquinone. 2-Polyprenyl-3-methyl-5-hydroxy-6-methoxy-1,4-benzoquinone + S-Adenosyl-L-methionine <=> Ubiquinone + S-Adenosyl-L-homocysteine (R08781, EC 2.1.1.64). Catalysed by polyprenyldihydroxybenzoate methyltransferase / 3-demethylubiquinol 3-O-methyltransferase: COQ3.

[Reaction sequence 11 (genes listed for only part of it)]
(1) 2-Oxoglutarate + Enzyme N6-(lipoyl)lysine => [Dihydrolipoyllysine-residue succinyltransferase] S-succinyldihydrolipoyllysine. 2-Oxoglutarate + Thiamin diphosphate <=> 3-Carboxy-1-hydroxypropyl-ThPP + CO2 (R00621, EC 1.2.4.2). Catalysed by 2-oxoglutarate dehydrogenase E1 component: OGDH (137463228), OGDHL (137477896). Then: 3-Carboxy-1-hydroxypropyl-ThPP + Enzyme N6-(lipoyl)lysine <=> [Dihydrolipoyllysine-residue succinyltransferase] S-succinyldihydrolipoyllysine + Thiamin diphosphate (R03316, EC 1.2.4.2). Catalysed by 2-oxoglutarate dehydrogenase E1 component: OGDH, OGDHL. Alternatively: 2-Oxoglutarate + Enzyme N6-(lipoyl)lysine <=> [Dihydrolipoyllysine-residue succinyltransferase] S-succinyldihydrolipoyllysine + CO2 (R01700, EC 1.2.4.2). Catalysed by 2-oxoglutarate dehydrogenase E1 component: OGDH, OGDHL.
(2) [Dihydrolipoyllysine-residue succinyltransferase] S-succinyldihydrolipoyllysine => Succinyl-CoA + Enzyme N6-(dihydrolipoyl)lysine. Succinyl-CoA + Enzyme N6-(dihydrolipoyl)lysine <=> CoA + [Dihydrolipoyllysine-residue succinyltransferase] S-succinyldihydrolipoyllysine (R02570, EC 2.3.1.61). Catalysed by 2-oxoglutarate dehydrogenase E2 component (dihydrolipoamide succinyltransferase): DLST.
(3) Enzyme N6-(dihydrolipoyl)lysine <=> Enzyme N6-(lipoyl)lysine. Reaction R07618 (DLD), as in step 7 of reaction sequence 4.
(4) Succinyl-CoA <=> Succinate. GTP + Succinate + CoA <=> GDP + Orthophosphate + Succinyl-CoA (R00432, EC 6.2.1.4). Catalysed by succinyl-CoA synthetase alpha subunit: SUCLG1 (137473200); succinyl-CoA synthetase beta subunit: SUCLA2 (137469444), SUCLG2 (137480836). Alternatively: ITP + Succinate + CoA <=> IDP + Orthophosphate + Succinyl-CoA (R00727, EC 6.2.1.4). Catalysed by succinyl-CoA synthetase alpha subunit: SUCLG1; succinyl-CoA synthetase beta subunit: SUCLA2, SUCLG2.
(5) Succinate <=> Fumarate. Reaction R02164.
(6) Fumarate <=> (S)-Malate. (S)-Malate <=> Fumarate + H2O (R01082, EC 4.2.1.2). Catalysed by fumarate hydratase, class II: FH (137476778).
(7) (S)-Malate <=> Oxaloacetate. (S)-Malate + NAD+ <=> Oxaloacetate + NADH + H+ (R00342, EC 1.1.1.37). Catalysed by malate dehydrogenase: MDH1 (137471836); malate dehydrogenase: MDH2 (137485669).

[Reaction sequence 12]
(1) Palmitoyl-CoA <=> 3-Dehydrosphinganine. Palmitoyl-CoA + L-Serine <=> 3-Dehydrosphinganine + CoA + CO2 (R01281, EC 2.3.1.50). Catalysed by serine palmitoyltransferase: SPTLC1 (137465105), SPTLC3 (137471753), SPTLC2 (137475439).
(2) 3-Dehydrosphinganine <=> Sphinganine. Sphinganine + NADP+ <=> 3-Dehydrosphinganine + NADPH + H+ (R02978, EC 1.1.1.102). Catalysed by 3-dehydrosphinganine reductase: KDSR (137478287).
(3) Sphinganine <=> Dihydroceramide. Acyl-CoA + Sphinganine <=> CoA + Dihydroceramide (R06517, EC 2.3.1.297, 2.3.1.298, 2.3.1.299). Catalysed by sphingoid base N-stearoyltransferase: CERS1 (137462917); very-long-chain ceramide synthase: CERS4 (137463180); very-long-chain ceramide synthase / ultra-long-chain ceramide synthase: CERS3 (137481734).
(4) Dihydroceramide <=> N-Acylsphingosine. Dihydroceramide + 2 Ferrocytochrome b5 + Oxygen + 2 H+ <=> N-Acylsphingosine + 2 Ferricytochrome b5 + 2 H2O (R06519, EC 1.14.19.17). Catalysed by sphingolipid 4-desaturase/C4-monooxygenase: DEGS1 (137471514), DEGS2 (137475296).
(5) N-Acylsphingosine <=> Sphingosine. N-Acylsphingosine + H2O <=> Fatty acid + Sphingosine (R01494, EC 3.5.1.23). Catalysed by alkaline ceramidase: ACER1 (137463054), ACER2 (137464791); acid ceramidase: ASAH1 (137472123).

[Reaction sequence 13]
(1) L-Tyrosine <=> 3-Iodo-L-tyrosine. Hydroiodic acid + 3-Iodo-L-tyrosine <=> Iodine + L-Tyrosine (R03539, EC 1.11.1.8). Catalysed by thyroid peroxidase: TPO (137470348).
(2) 3-Iodo-L-tyrosine <=> 3,5-Diiodo-L-tyrosine. Hydroiodic acid + 3,5-Diiodo-L-tyrosine <=> 3-Iodo-L-tyrosine + Iodine (R03973, EC 1.11.1.8). Catalysed by thyroid peroxidase: TPO.
(3) 3,5-Diiodo-L-tyrosine <=> Triiodothyronine. 3-Iodo-L-tyrosine + 3,5-Diiodo-L-tyrosine + Hydrogen peroxide <=> Triiodothyronine + Dehydroalanine + 2 H2O (R03953, EC 1.11.1.8). Catalysed by thyroid peroxidase: TPO.
(4) From the product of step 2: 3,5-Diiodo-L-tyrosine <=> Thyroxine. 2 3,5-Diiodo-L-tyrosine + Hydrogen peroxide <=> Thyroxine + Dehydroalanine + 2 H2O (R03208, EC 1.11.1.8). Catalysed by thyroid peroxidase: TPO.

[Reaction sequence 14]
(1) 1-Phosphatidyl-D-myo-inositol <=> 1-Phosphatidyl-1D-myo-inositol 4-phosphate. ATP + 1-Phosphatidyl-D-myo-inositol <=> ADP + 1-Phosphatidyl-1D-myo-inositol 4-phosphate (R03361, EC 2.7.1.67). Catalysed by phosphatidylinositol 4-kinase A: PI4KA (137484757); phosphatidylinositol 4-kinase B: PI4KB (137463622).
(2) 1-Phosphatidyl-1D-myo-inositol 4-phosphate <=> 1-Phosphatidyl-D-myo-inositol 4,5-bisphosphate. ATP + 1-Phosphatidyl-1D-myo-inositol 4-phosphate <=> ADP + 1-Phosphatidyl-D-myo-inositol 4,5-bisphosphate (R03469, EC 2.7.1.68). Catalysed by 1-phosphatidylinositol-4-phosphate 5-kinase: PIP5K1C (137463061), PIP5K1B (137464686).
(3) 1-Phosphatidyl-D-myo-inositol 4,5-bisphosphate <=> D-myo-Inositol 1,4,5-trisphosphate. 1-Phosphatidyl-D-myo-inositol 4,5-bisphosphate + H2O <=> D-myo-Inositol 1,4,5-trisphosphate + 1,2-Diacyl-sn-glycerol (R03435, EC 3.1.4.11). Catalysed by phosphatidylinositol phospholipase C, gamma-1: PLCG1 (137484013), 137487116; phosphatidylinositol phospholipase C, delta: PLCD1 (137464259), PLCD4 (137477006), PLCD3 (137486846); phosphatidylinositol phospholipase C, beta: PLCB4 (137471611), PLCB1 (137471627), PLCB2 (137476320); phosphatidylinositol phospholipase C, gamma-2: PLCG2 (137481387); phosphatidylinositol phospholipase C, eta: PLCH2 (137461723).
(4) D-myo-Inositol 1,4,5-trisphosphate <=> 1D-myo-Inositol 1,3,4,5-tetrakisphosphate. ATP + D-myo-Inositol 1,4,5-trisphosphate <=> ADP + 1D-myo-Inositol 1,3,4,5-tetrakisphosphate (R03433, EC 2.7.1.127). Catalysed by 1D-myo-inositol-triphosphate 3-kinase: ITPKB (137471531), ITPKA (137475781).

[Reaction sequence 15]
(1) beta-D-Glucose 6-phosphate <=> D-Glucono-1,5-lactone 6-phosphate. beta-D-Glucose 6-phosphate + NADP+ <=> D-Glucono-1,5-lactone 6-phosphate + NADPH + H+ (R02736, EC 1.1.1.363, 1.1.1.49). Catalysed by hexose-6-phosphate dehydrogenase: H6PD (137461967).
(2) D-Glucono-1,5-lactone 6-phosphate <=> 6-Phospho-D-gluconate. D-Glucono-1,5-lactone 6-phosphate + H2O <=> 6-Phospho-D-gluconate (R02035, EC 3.1.1.31). Catalysed by hexose-6-phosphate dehydrogenase: H6PD.
(3) 6-Phospho-D-gluconate <=> D-Ribulose 5-phosphate. 6-Phospho-D-gluconate + NADP+ <=> D-Ribulose 5-phosphate + CO2 + NADPH + H+ (R01528, EC 1.1.1.44). Catalysed by 6-phosphogluconate dehydrogenase: PGD (137461889). Alternatively: 6-Phospho-D-gluconate + NAD+ <=> D-Ribulose 5-phosphate + CO2 + NADH + H+ (R10221, EC 1.1.1.343). Catalysed by 6-phosphogluconate dehydrogenase: PGD.

[Reaction sequence 16]
(1) Acetyl-CoA <=> Malonyl-CoA. ATP + Acetyl-CoA + HCO3- <=> ADP + Orthophosphate + Malonyl-CoA (R00742, EC 6.4.1.2). Catalysed by acetyl-CoA carboxylase / biotin carboxylase 2: ACACB (137484631); acetyl-CoA carboxylase / biotin carboxylase 1: ACACA (137485916).
(2) Malonyl-CoA <=> Malonyl-[acyl-carrier protein]. Malonyl-CoA + Acyl-carrier protein <=> CoA + Malonyl-[acyl-carrier protein] (R01626, EC 2.3.1.85). Catalysed by fatty acid synthase, animal type: FASN.
(3) From the substrate of step 1: Acetyl-CoA <=> Acetyl-[acyl-carrier protein]. Acetyl-CoA + Acyl-carrier protein <=> CoA + Acetyl-[acyl-carrier protein] (R01624, EC 2.3.1.85). Catalysed by fatty acid synthase, animal type: FASN.
(4) Acetyl-[acyl-carrier protein] + Malonyl-[acyl-carrier protein] <=> Acetoacetyl-[acp]. Reaction R04355 (FASN, OXSM), as in step 1 of reaction sequence 1.

[Reaction sequence 17]
(1) sn-Glycerol 3-phosphate <=> 1-Acyl-sn-glycerol 3-phosphate. sn-Glycerol 3-phosphate + Acyl-CoA <=> 1-Acyl-sn-glycerol 3-phosphate + CoA (R00851, EC 2.3.1.15). Catalysed by glycerol-3-phosphate O-acyltransferase 1/2: GPAM (137478299).
(2) 1-Acyl-sn-glycerol 3-phosphate <=> Phosphatidate. Phosphatidate + CoA <=> 1-Acyl-sn-glycerol 3-phosphate + Acyl-CoA (R02241, EC 2.3.1.51). Catalysed by lysocardiolipin and lysophospholipid acyltransferase: LCLAT1 (137471593); lysophosphatidic acid acyltransferase / lysophosphatidylinositol acyltransferase: AGPAT3 (137468200), AGPAT4 (137471156); lysophosphatidiate acyltransferase: AGPAT5 (137470385).
(3) Phosphatidate <=> 1,2-Diacyl-sn-glycerol. Phosphatidate + H2O <=> 1,2-Diacyl-sn-glycerol + Orthophosphate (R02239, EC 3.1.3.4). Catalysed by phospholipid phosphatase: PLPP2 (137462910), PLPP1 (137464639), PLPP3 (137478791); phosphatidate phosphatase LPIN: LPIN1 (137470287), LPIN2 (137474589), LPIN3 (137484017).
(4) 1,2-Diacyl-sn-glycerol <=> Triacylglycerol. Triacylglycerol + CoA <=> 1,2-Diacyl-sn-glycerol + Acyl-CoA (R02251, EC 2.3.1.20). Catalysed by diacylglycerol O-acyltransferase 2: DGAT2 (137468741), 137482360.

[Reaction sequence 18]
(1) Dimethylallyl diphosphate + Isopentenyl diphosphate <=> Geranyl diphosphate. Dimethylallyl diphosphate + Isopentenyl diphosphate <=> Diphosphate + Geranyl diphosphate (R01658, EC 2.5.1.1). Catalysed by farnesyl diphosphate synthase: FDPS (137463751); geranylgeranyl diphosphate synthase, type III: GGPS1 (137471041).
(2) Geranyl diphosphate + Isopentenyl diphosphate <=> trans,trans-Farnesyl diphosphate. Geranyl diphosphate + Isopentenyl diphosphate <=> Diphosphate + trans,trans-Farnesyl diphosphate (R02003, EC 2.5.1.10). Catalysed by farnesyl diphosphate synthase: FDPS; geranylgeranyl diphosphate synthase, type III: GGPS1.
(3) trans,trans-Farnesyl diphosphate + Isopentenyl diphosphate <=> Geranylgeranyl diphosphate. trans,trans-Farnesyl diphosphate + Isopentenyl diphosphate <=> Diphosphate + Geranylgeranyl diphosphate (R02061, EC 2.5.1.29). Catalysed by geranylgeranyl diphosphate synthase, type III: GGPS1.

[Reaction sequence 19 (genes listed for only part of it)]
(1) IMP <=> N6-(1,2-Dicarboxyethyl)-AMP. GTP + IMP + L-Aspartate <=> GDP + Orthophosphate + N6-(1,2-Dicarboxyethyl)-AMP (R01135, EC 6.3.4.4). Catalysed by adenylosuccinate synthase: ADSS2 (137471235), ADSS1 (137475204).
(2) N6-(1,2-Dicarboxyethyl)-AMP <=> AMP. N6-(1,2-Dicarboxyethyl)-AMP <=> Fumarate + AMP (R01083, EC 4.3.2.2). Catalysed by adenylosuccinate lyase: ADSL (137474617).
(3) AMP <=> ADP. ATP + AMP <=> 2 ADP (R00127, EC 2.7.4.3). Catalysed by adenylate kinase: AK6 (137465372).
(4) ADP <=> ATP. Reaction R00331.

[Reaction sequence 20]
(1) 1D-myo-Inositol 1,3,4-trisphosphate <=> 1D-myo-Inositol 1,3,4,6-tetrakisphosphate. ATP + 1D-myo-Inositol 1,3,4-trisphosphate <=> ADP + 1D-myo-Inositol 1,3,4,6-tetrakisphosphate (R03429, EC 2.7.1.159). Catalysed by inositol-1,3,4-trisphosphate 5/6-kinase / inositol-tetrakisphosphate 1-kinase: ITPK1 (137475356).
(2) 1D-myo-Inositol 1,3,4,6-tetrakisphosphate <=> 1D-myo-Inositol 1,3,4,5,6-pentakisphosphate. ATP + 1D-myo-Inositol 1,3,4,6-tetrakisphosphate <=> ADP + 1D-myo-Inositol 1,3,4,5,6-pentakisphosphate (R03478, EC 2.7.1.140). Catalysed by inositol-polyphosphate multikinase: IPMK (137477822).
(3) 1D-myo-Inositol 1,3,4,5,6-pentakisphosphate <=> Phytic acid. Phytic acid + ADP <=> 1D-myo-Inositol 1,3,4,5,6-pentakisphosphate + ATP (R05202, EC 2.7.1.158). Catalysed by inositol-pentakisphosphate 2-kinase: IPPK (137480483).

[Reaction sequence 21]
(1) (Gal)2 (GlcA)1 (Xyl)1 (Ser)1 <=> (Gal)2 (GalNAc)1 (GlcA)1 (Xyl)1 (Ser)1. UDP-N-acetyl-D-galactosamine + G00157 <=> UDP + G00158 (R05929, EC 2.4.1.174). Catalysed by chondroitin sulfate N-acetylgalactosaminyltransferase 1/2: CSGALNACT2 (137477926).
(2) (Gal)2 (GalNAc)1 (GlcA)1 (Xyl)1 (Ser)1 <=> (Gal)2 (GalNAc)1 (GlcA)2 (Xyl)1 (Ser)1. UDP-D-glucuronate + G00158 <=> UDP + G00159 (R05931, EC 2.4.1.226). Catalysed by chondroitin polymerizing factor: CHPF (137477044); chondroitin sulfate synthase: CHSY3 (137465323), CHSY1 (137481722).
(3) (Gal)2 (GalNAc)1 (GlcA)2 (Xyl)1 (Ser)1 <=> (Gal)2 (GalNAc)2 (GlcA)2 (Xyl)1 (Ser)1. UDP-N-acetyl-D-galactosamine + G00159 <=> UDP + G00160 (R05932, EC 2.4.1.175). Catalysed by chondroitin polymerizing factor: CHPF; chondroitin sulfate synthase: CHSY3, CHSY1.

[Reaction sequence 22 (genes listed for only part of it)]
(1) L-Tryptophan <=> 5-Hydroxy-L-tryptophan. Tetrahydrobiopterin + L-Tryptophan + Oxygen <=> 5-Hydroxy-L-tryptophan + Dihydrobiopterin + H2O (R01814, EC 1.14.16.4). Catalysed by tryptophan 5-monooxygenase: TPH2 (137474015), TPH1 (137476048).
(2) 5-Hydroxy-L-tryptophan <=> Serotonin. 5-Hydroxy-L-tryptophan <=> Serotonin + CO2 (R02701, EC 4.1.1.28). Catalysed by aromatic-L-amino-acid/L-tryptophan decarboxylase: DDC (137477202).
(3) Serotonin <=> N-Acetylserotonin. Reaction R02911.
(4) N-Acetylserotonin <=> Melatonin. S-Adenosyl-L-methionine + N-Acetylserotonin <=> S-Adenosyl-L-homocysteine + Melatonin (R03130, EC 2.1.1.4). Catalysed by acetylserotonin O-methyltransferase: ASMT (137469655).

[Reaction sequence 23 (genes listed for only part of it)]
(1) L-Tyrosine <=> 3,4-Dihydroxy-L-phenylalanine. L-Tyrosine + Oxygen <=> 3,4-Dihydroxy-L-phenylalanine + H2O (R00731, EC 1.14.18.1). Catalysed by tyrosinase: TYR (137469125).
(2) 3,4-Dihydroxy-L-phenylalanine <=> Dopamine. 3,4-Dihydroxy-L-phenylalanine <=> Dopamine + CO2 (R02080, EC 4.1.1.28). Catalysed by aromatic-L-amino-acid/L-tryptophan decarboxylase: DDC.
(3) Dopamine <=> L-Noradrenaline. Reaction R02535.
(4) L-Noradrenaline <=> L-Adrenaline. S-Adenosyl-L-methionine + L-Noradrenaline <=> S-Adenosyl-L-homocysteine + L-Adrenaline (R02533, EC 2.1.1.28). Catalysed by phenylethanolamine N-methyltransferase: PNMT (137486649).

[Reaction sequence 24]
(1) L-Arginine <=> Guanidinoacetate. L-Arginine + Glycine <=> L-Ornithine + Guanidinoacetate (R00565, EC 2.1.4.1). Catalysed by glycine amidinotransferase: GATM (137481887).
(2) Guanidinoacetate <=> Creatine. S-Adenosyl-L-methionine + Guanidinoacetate <=> S-Adenosyl-L-homocysteine + Creatine (R01883, EC 2.1.1.2). Catalysed by guanidinoacetate N-methyltransferase: GAMT (137462932).
(3) Creatine <=> Phosphocreatine. ATP + Creatine <=> ADP + Phosphocreatine (R01881, EC 2.7.3.2). Catalysed by creatine kinase: CKMT2 (137464563), 137465592, CKB (137475236), CKMT1A (137481600).
(4) Phosphocreatine <=> Creatinine. Phosphocreatine <=> Creatinine + Orthophosphate (R07420). Non-enzymatic.

[Reaction sequence 25]
(1) Triacylglycerol <=> 1,2-Diacyl-sn-glycerol. Triacylglycerol + H2O <=> 1,2-Diacyl-sn-glycerol + Fatty acid (R02250, EC 3.1.1.3). Catalysed by bile salt-stimulated lipase: 137486149; pancreatic triacylglycerol lipase: 137478343; patatin-like phospholipase domain-containing protein 2: PNPLA2 (137475966); endothelial lipase: LIPG (137465379).
(2) 1,2-Diacyl-sn-glycerol <=> 1-Acylglycerol. 1,2-Diacyl-sn-glycerol + H2O <=> 1-Acylglycerol + Fatty acid (R02687, EC 3.1.1.3). Catalysed by bile salt-stimulated lipase: 137486149; pancreatic triacylglycerol lipase: 137478343; patatin-like phospholipase domain-containing protein 2: PNPLA2; endothelial lipase: LIPG.
(3) 1-Acylglycerol <=> Glycerol. 1-Acylglycerol + H2O <=> Glycerol + Fatty acid (R01351, EC 3.1.1.23). Catalysed by acylglycerol lipase: MGLL (137480698).

[Reaction sequence 26]
(1) Choline <=> Betaine aldehyde. Choline + Acceptor <=> Betaine aldehyde + Reduced acceptor (R01025, EC 1.1.99.1). Catalysed by choline dehydrogenase: CHDH (137480632).
(2) Betaine aldehyde <=> Betaine. Betaine aldehyde + NAD+ + H2O <=> Betaine + NADH + 2 H+ (R02565, EC 1.2.1.8). Catalysed by aldehyde dehydrogenase family 7 member A1: ALDH7A1. Alternatively: Betaine aldehyde + NADP+ + H2O <=> Betaine + NADPH + 2 H+ (R02566, EC 1.2.1.8). Catalysed by aldehyde dehydrogenase family 7 member A1: ALDH7A1.

[Reaction sequence 27]
(1) Choline <=> Choline phosphate. ATP + Choline <=> ADP + Choline phosphate (R01021, EC 2.7.1.32). Catalysed by choline/ethanolamine kinase: CHKB (137473557), CHKA (137475936).
(2) Choline phosphate <=> CDP-choline. CTP + Choline phosphate <=> Diphosphate + CDP-choline (R01890, EC 2.7.7.15). Catalysed by choline-phosphate cytidylyltransferase: PCYT1B (137468285), PCYT1A (137479916).
(3) CDP-choline <=> Phosphatidylcholine. CDP-choline + 1,2-Diacyl-sn-glycerol <=> CMP + Phosphatidylcholine (R01321, EC 2.7.8.2). Catalysed by choline/ethanolamine phosphotransferase: CEPT1 (137462626).

[Reaction sequence 28]
(1) Ethanolamine <=> Ethanolamine phosphate. ATP + Ethanolamine <=> ADP + Ethanolamine phosphate (R01468, EC 2.7.1.82). Catalysed by ethanolamine kinase: ETNK2 (137462611), ETNK1 (137474196); choline/ethanolamine kinase: CHKB, CHKA.
(2) Ethanolamine phosphate <=> CDP-ethanolamine. CTP + Ethanolamine phosphate <=> Diphosphate + CDP-ethanolamine (R02038, EC 2.7.7.14). Catalysed by ethanolamine-phosphate cytidylyltransferase: PCYT2 (137485353).
(3) CDP-ethanolamine <=> Phosphatidylethanolamine. CDP-ethanolamine + 1,2-Diacyl-sn-glycerol <=> CMP + Phosphatidylethanolamine (R02057, EC 2.7.8.1). Catalysed by choline/ethanolamine phosphotransferase: CEPT1.

[Reaction sequence 29]
(1) Carbamoyl phosphate + L-Ornithine <=> L-Citrulline. Carbamoyl phosphate + L-Ornithine <=> Orthophosphate + L-Citrulline (R01398, EC 2.1.3.3). Catalysed by ornithine carbamoyltransferase: OTC (137468250).
(2) L-Citrulline + L-Aspartate <=> N-(L-Arginino)succinate. ATP + L-Citrulline + L-Aspartate <=> AMP + Diphosphate + N-(L-Arginino)succinate (R01954, EC 6.3.4.5). Catalysed by argininosuccinate synthase: ASS1 (137486184).
(3) N-(L-Arginino)succinate <=> L-Arginine + Fumarate. N-(L-Arginino)succinate <=> Fumarate + L-Arginine (R01086, EC 4.3.2.1). Catalysed by argininosuccinate lyase: 137485706, 137485708.

[Reaction sequence 30]
(1) Betaine <=> N,N-Dimethylglycine. Betaine + L-Homocysteine <=> N,N-Dimethylglycine + L-Methionine (R02821, EC 2.1.1.5). Catalysed by betaine-homocysteine S-methyltransferase: 137464814.
(2) N,N-Dimethylglycine <=> Sarcosine. N,N-Dimethylglycine + Tetrahydrofolate + Electron-transferring flavoprotein <=> Sarcosine + 5,10-Methylenetetrahydrofolate + Reduced electron-transferring flavoprotein (R01565, EC 1.5.8.4). Catalysed by dimethylglycine dehydrogenase: DMGDH (137465469).
(3) Sarcosine <=> Glycine. Sarcosine + Tetrahydrofolate + Electron-transferring flavoprotein <=> Glycine + 5,10-Methylenetetrahydrofolate + Reduced electron-transferring flavoprotein (R00611, EC 1.5.8.3). Catalysed by sarcosine dehydrogenase: SARDH (137486122).

[Reaction sequence 31]
(1) L-Arginine <=> L-Ornithine. L-Arginine + H2O <=> L-Ornithine + Urea (R00551, EC 3.5.3.1). Catalysed by arginase: ARG2 (137475654).
(2) L-Ornithine <=> Putrescine. L-Ornithine <=> Putrescine + CO2 (R00670, EC 4.1.1.17). Catalysed by ornithine decarboxylase: ODC1 (137470297).

[Reaction sequence 32]
(1) L-Glutamate <=> gamma-L-Glutamyl-L-cysteine. ATP + L-Glutamate + L-Cysteine <=> ADP + Orthophosphate + gamma-L-Glutamyl-L-cysteine (R00894, EC 6.3.2.2). Catalysed by glutamate---cysteine ligase catalytic subunit: GCLC (137470388); glutamate---cysteine ligase regulatory subunit: GCLM (137479375).
(2) gamma-L-Glutamyl-L-cysteine <=> Glutathione. ATP + gamma-L-Glutamyl-L-cysteine + Glycine <=> ADP + Orthophosphate + Glutathione (R00497, EC 6.3.2.3). Catalysed by glutathione synthase: GSS (137483984).

[Reaction sequence 33]
(1) Sphingosine <=> Sphingosine 1-phosphate. Sphingosine + ATP <=> Sphingosine 1-phosphate + ADP (R01926, EC 2.7.1.91). Catalysed by sphingosine kinase: SPHK1 (137485121).
(2) Sphingosine 1-phosphate <=> Ethanolamine phosphate. Sphingosine 1-phosphate <=> Ethanolamine phosphate + Hexadecenal (R06516, EC 4.1.2.27). Catalysed by sphinganine-1-phosphate aldolase: SGPL1 (137477754).

[Reaction sequence 34 (genes listed for only part of it)]
(1) alpha-D-Glucose <=> alpha-D-Glucose 6-phosphate. ATP + alpha-D-Glucose <=> ADP + alpha-D-Glucose 6-phosphate (R01786, EC 2.7.1.2). Catalysed by glucokinase: GCK (137463358).
(2) alpha-D-Glucose 6-phosphate <=> D-Glucose 1-phosphate. D-Glucose 1-phosphate <=> alpha-D-Glucose 6-phosphate (R00959, EC 5.4.2.2). Catalysed by phosphoglucomutase: PGM1 (137478849).
(3) D-Glucose 1-phosphate <=> UDP-glucose. Reaction R00289.

[Reaction sequence 35]
(1) Lactosylceramide <=> Lc3Cer. UDP-N-acetyl-D-glucosamine + Lactosylceramide <=> UDP + Lc3Cer (R05971, EC 2.4.1.206). Catalysed by beta-1,3-N-acetylglucosaminyltransferase 5: B3GNT5 (137479810).
(2) Lc3Cer <=> Lc4Cer. UDP-D-galactose + Lc3Cer <=> UDP + Lc4Cer (R06006, EC 2.4.1.86). Catalysed by beta-1,3-galactosyltransferase 1: B3GALT1 (137477091).

[Reaction sequence 36]
(1) GDP-mannose <=> GDP-4-dehydro-6-deoxy-D-mannose. GDP-mannose <=> GDP-4-dehydro-6-deoxy-D-mannose + H2O (R00888, EC 4.2.1.47). Catalysed by GDPmannose 4,6-dehydratase: GMDS (137478385).
(2) GDP-4-dehydro-6-deoxy-D-mannose <=> GDP-L-fucose. GDP-L-fucose + NADP+ <=> GDP-4-dehydro-6-deoxy-D-mannose + NADPH + H+ (R05692, EC 1.1.1.271). Catalysed by GDP-L-fucose synthase: GFUS (137463293).

[Reaction sequence 37 (genes listed for only part of it)]
(1) Dolichyl phosphate <=> N-Acetyl-D-glucosaminyldiphosphodolichol. Reaction R05969.
(2) N-Acetyl-D-glucosaminyldiphosphodolichol <=> N,N'-Chitobiosyldiphosphodolichol. UDP-N-acetyl-D-glucosamine + N-Acetyl-D-glucosaminyldiphosphodolichol <=> UDP + N,N'-Chitobiosyldiphosphodolichol (R05970, EC 2.4.1.141). Catalysed by beta-1,4-N-acetylglucosaminyltransferase: ALG14 (137479361).
(3) N,N'-Chitobiosyldiphosphodolichol <=> (GlcNAc)2 (Man)1 (PP-Dol)1. GDP-D-mannose + N,N'-Chitobiosyldiphosphodolichol <=> GDP + G00003 (R05972, EC 2.4.1.142). Catalysed by beta-1,4-mannosyltransferase: ALG1 (137483431).
(4) (GlcNAc)2 (Man)1 (PP-Dol)1 <=> (GlcNAc)2 (Man)2 (PP-Dol)1. GDP-D-mannose + G00003 <=> GDP + G00004 (R05973, EC 2.4.1.132). Catalysed by alpha-1,3/alpha-1,6-mannosyltransferase: ALG2 (137476173).
(5) (GlcNAc)2 (Man)2 (PP-Dol)1 <=> (GlcNAc)2 (Man)3 (PP-Dol)1. GDP-D-mannose + G00004 <=> GDP + G00005 (R06238, EC 2.4.1.257). Catalysed by alpha-1,3/alpha-1,6-mannosyltransferase: ALG2.
(6) (GlcNAc)2 (Man)3 (PP-Dol)1 <=> (GlcNAc)2 (Man)4 (PP-Dol)1. G00005 + GDP-D-mannose <=> G10526 + GDP (R06127, EC 2.4.1.131). Catalysed by alpha-1,2-mannosyltransferase: ALG11 (137469395).
(7) (GlcNAc)2 (Man)4 (PP-Dol)1 <=> (GlcNAc)2 (Man)5 (PP-Dol)1. G10526 + GDP-D-mannose <=> G00006 + GDP (R06128, EC 2.4.1.131). Catalysed by alpha-1,2-mannosyltransferase: ALG11.
(8) (GlcNAc)2 (Man)5 (PP-Dol)1 <=> (GlcNAc)2 (Man)6 (PP-Dol)1. Dolichyl phosphate D-mannose + G00006 <=> Dolichyl phosphate + G10595 (R06258, EC 2.4.1.258). Catalysed by alpha-1,3-mannosyltransferase: ALG3 (137479844).
(9) (GlcNAc)2 (Man)6 (PP-Dol)1 <=> (GlcNAc)2 (Man)7 (PP-Dol)1. Dolichyl phosphate D-mannose + G10595 <=> Dolichyl phosphate + G10596 (R06259, EC 2.4.1.259). Catalysed by alpha-1,2-mannosyltransferase: ALG9 (137462194).
(10) (GlcNAc)2 (Man)7 (PP-Dol)1 <=> (GlcNAc)2 (Man)8 (PP-Dol)1. Dolichyl phosphate D-mannose + G10596 <=> Dolichyl phosphate + G10597 (R06260, EC 2.4.1.260). Catalysed by alpha-1,6-mannosyltransferase: ALG12 (137473795).
(11) (GlcNAc)2 (Man)8 (PP-Dol)1 <=> (GlcNAc)2 (Man)9 (PP-Dol)1. Dolichyl phosphate D-mannose + G10597 <=> Dolichyl phosphate + G00007 (R06261, EC 2.4.1.261). Catalysed by alpha-1,2-mannosyltransferase: ALG9.
(12) From the substrate of step 1: Dolichyl phosphate <=> Dolichyl beta-D-glucosyl phosphate. UDP-glucose + Dolichyl phosphate <=> UDP + Dolichyl beta-D-glucosyl phosphate (R01005, EC 2.4.1.117). Catalysed by dolichyl-phosphate beta-glucosyltransferase: ALG5 (137469370).
(13) Dolichyl beta-D-glucosyl phosphate + (GlcNAc)2 (Man)9 (PP-Dol)1 <=> (Glc)1 (GlcNAc)2 (Man)9 (PP-Dol)1. Dolichyl D-glucosyl phosphate + G00007 <=> Dolichyl phosphate + G10598 (R06262, EC 2.4.1.267). Catalysed by alpha-1,3-glucosyltransferase: ALG6 (137478846).
(14) (Glc)1 (GlcNAc)2 (Man)9 (PP-Dol)1 <=> (Glc)2 (GlcNAc)2 (Man)9 (PP-Dol)1. Dolichyl D-glucosyl phosphate + G10598 <=> Dolichyl phosphate + G10599 (R06263, EC 2.4.1.265). Catalysed by alpha-1,3-glucosyltransferase: ALG8 (137469173).
(15) (Glc)2 (GlcNAc)2 (Man)9 (PP-Dol)1 <=> (Glc)3 (GlcNAc)2 (Man)9 (PP-Dol)1. Reaction R06264.

[Reaction sequence 38 (genes listed for only part of it)]
(1) trans,trans-Farnesyl diphosphate <=> Presqualene diphosphate. 2 trans,trans-Farnesyl diphosphate <=> Diphosphate + Presqualene diphosphate (R00702, EC 2.5.1.21). Catalysed by farnesyl-diphosphate farnesyltransferase: FDFT1 (137470138).
(2) Presqualene diphosphate <=> Squalene. Presqualene diphosphate + NADPH + H+ <=> Diphosphate + Squalene + NADP+ (R02872, EC 2.5.1.21). Catalysed by farnesyl-diphosphate farnesyltransferase: FDFT1.
(3) Squalene <=> (S)-2,3-Epoxysqualene. Squalene + Oxygen + [Reduced NADPH---hemoprotein reductase] <=> (S)-2,3-Epoxysqualene + [Oxidized NADPH---hemoprotein reductase] + H2O (R02874, EC 1.14.14.17). Catalysed by squalene monooxygenase: SQLE (137469107).
(4) (S)-2,3-Epoxysqualene <=> Lanosterol (R03199, EC 5.4.99.7). Catalysed by lanosterol synthase: LSS (137477425).
(5) Lanosterol <=> 4,4-Dimethyl-5alpha-cholesta-8,14,24-trien-3beta-ol. Reaction R05640.
(6) 4,4-Dimethyl-5alpha-cholesta-8,14,24-trien-3beta-ol <=> 14-Demethyllanosterol. 14-Demethyllanosterol + NADP+ <=> 4,4-Dimethyl-5alpha-cholesta-8,14,24-trien-3beta-ol + NADPH + H+ (R05639, EC 1.3.1.70). Catalysed by Delta14-sterol reductase (lamin-B receptor): LBR (137471513).
(7) 14-Demethyllanosterol <=> 4alpha-Methylzymosterol-4-carboxylate. 14-Demethyllanosterol + 6 Ferrocytochrome b5 + 3 Oxygen + 6 H+ <=> 4alpha-Methylzymosterol-4-carboxylate + 6 Ferricytochrome b5 + 4 H2O (R07509, EC 1.14.18.9). Catalysed by methylsterol monooxygenase: MSMO1 (137472239).
(8) 4alpha-Methylzymosterol-4-carboxylate <=> 3-Keto-4-methylzymosterol. Reaction R07494.
(9) 3-Keto-4-methylzymosterol <=> 4alpha-Methylzymosterol. Reaction R07495.
(10) 4alpha-Methylzymosterol <=> 4alpha-Carboxy-5alpha-cholesta-8,24-dien-3beta-ol. 4alpha-Methylzymosterol + 6 Ferrocytochrome b5 + 3 Oxygen + 6 H+ <=> 4alpha-Carboxy-5alpha-cholesta-8,24-dien-3beta-ol + 6 Ferricytochrome b5 + 4 H2O (R12403, EC 1.14.18.9). Catalysed by methylsterol monooxygenase: MSMO1.
(11) 4alpha-Carboxy-5alpha-cholesta-8,24-dien-3beta-ol <=> Zymosterone. Reaction R12404.
(12) Zymosterone <=> Zymosterol. Reaction R12405.
(13) Zymosterol <=> 5alpha-Cholest-8-en-3beta-ol. Zymosterol + NADPH + H+ <=> 5alpha-Cholest-8-en-3beta-ol + NADP+ (R07498, EC 1.3.1.72). Catalysed by Delta24-sterol reductase: DHCR24 (137478783).
(14) 5alpha-Cholest-8-en-3beta-ol <=> Lathosterol. Reaction R03353.
(15) Lathosterol <=> 7-Dehydrocholesterol. Lathosterol + 2 Ferrocytochrome b5 + Oxygen + 2 H+ <=> 7-Dehydrocholesterol + 2 Ferricytochrome b5 + 2 H2O (R07215, EC 1.14.19.20). Catalysed by Delta7-sterol 5-desaturase: SC5D (137461983).
(16) 7-Dehydrocholesterol <=> Cholesterol. Cholesterol + NAD+ <=> 7-Dehydrocholesterol + NADH + H+ (R01451, EC 1.3.1.21). Catalysed by 7-dehydrocholesterol reductase: DHCR7 (137476128). Alternatively: Cholesterol + NADP+ <=> 7-Dehydrocholesterol + NADPH + H+ (R01456, EC 1.3.1.21). Catalysed by 7-dehydrocholesterol reductase: DHCR7.

[Reaction sequence 39 (genes listed for only part of it)]
(1) 5-Phospho-alpha-D-ribose 1-diphosphate + L-Glutamine <=> 5-Phosphoribosylamine. 5-Phosphoribosylamine + Diphosphate + L-Glutamate <=> L-Glutamine + 5-Phospho-alpha-D-ribose 1-diphosphate + H2O (R01072, EC 2.4.2.14). Catalysed by amidophosphoribosyltransferase: PPAT (137472092).
(2) 5-Phosphoribosylamine <=> 5'-Phosphoribosylglycinamide. ATP + 5-Phosphoribosylamine + Glycine <=> ADP + Orthophosphate + 5'-Phosphoribosylglycinamide (R04144, EC 6.3.4.13). Catalysed by phosphoribosylamine--glycine ligase / phosphoribosylglycinamide formyltransferase / phosphoribosylformylglycinamidine cyclo-ligase: 137466406, GART (137468115).
(3) 5'-Phosphoribosylglycinamide <=> 5'-Phosphoribosyl-N-formylglycinamide. 10-Formyltetrahydrofolate + 5'-Phosphoribosylglycinamide <=> Tetrahydrofolate + 5'-Phosphoribosyl-N-formylglycinamide (R04325, EC 2.1.2.2). Catalysed by phosphoribosylamine--glycine ligase / phosphoribosylglycinamide formyltransferase / phosphoribosylformylglycinamidine cyclo-ligase: 137466406, GART.
(4) 5'-Phosphoribosyl-N-formylglycinamide <=> 2-(Formamido)-N1-(5'-phosphoribosyl)acetamidine. Reaction R04463.

The pathway described above: Metabolic pathways - Anomalospiza imberbis (cuckoo-finch)
KEGG pathway aib01100
